Pentose phosphate pathway in an organism or community that the file does not name
Subsystem of iCHO2441 (HamedRst/GEM-engine), a genome-scale metabolic model of an organism or community that the file does not name. It holds 14 reactions and 17 genes.
The model file names no subsystems; reactions are grouped by the subsystem or pathway that their identifiers have in BiGG, VMH, KEGG or MetaCyc, so a group may be only a fragment of its pathway.

reaction | equation | compartment | EC | gene rule | PMID
glucose 6-phosphate dehydrogenase | NADP(-3) + D-Glucose 6-phosphate <=> H+ + NADPH(-4) + 6-O-phosphonato-D-glucono-1,5-lactone(2-) | cytosol | 1.1.1.363, 1.1.1.49 | 100689469 | -
6-phosphogluconolactonase | H2O + 6-O-phosphonato-D-glucono-1,5-lactone(2-) => H+ + 6-Phospho-D-gluconate | cytosol | 3.1.1.31 | 100774660 | -
phosphogluconate dehydrogenase | NADP(-3) + 6-Phospho-D-gluconate => NADPH(-4) + CO2 + D-ribulose 5-phosphate(2-) | cytosol | 1.1.1.351, 1.1.1.44 | 100765199 | -
ribulose 5-phosphate 3-epimerase | D-ribulose 5-phosphate(2-) <=> D-xylulose 5-phosphate(2-) | cytosol | 5.1.3.1 | 100756130 | -
transketolase | alpha-D-Ribose 5-phosphate + D-xylulose 5-phosphate(2-) <=> Glyceraldehyde 3-phosphate + Sedoheptulose 7-phosphate | cytosol | 2.2.1.1 | 100772462 or 100774058 or 100754020 | -
transaldolase | Glyceraldehyde 3-phosphate + Sedoheptulose 7-phosphate <=> D-Fructose 6-phosphate + D-Erythrose 4-phosphate | cytosol | 2.2.1.2 | 100689344 | -
Sedoheptulose 1,7-bisphosphate:D-glyceraldehyde-3-phosphate-lyase | sedoheptulose 1,7-bisphosphate(4-) <=> Dihydroxyacetone phosphate + D-Erythrose 4-phosphate | cytosol | 4.1.2, 4.1.2.13 | 100771717 or 100755179 or 100760749 | -
transketolase | D-Erythrose 4-phosphate + D-xylulose 5-phosphate(2-) <=> Glyceraldehyde 3-phosphate + D-Fructose 6-phosphate | cytosol | 2.2.1.1 | 100772462 or 100774058 or 100754020 | -
Phosphofructokinase (s7p) | ATP(4-) + Sedoheptulose 7-phosphate => H+ + ADP(3-) + sedoheptulose 1,7-bisphosphate(4-) | cytosol | 2.7.1, 2.7.1.11 | 100751501 or 100762127 or 100754270 | -
ribose-5-phosphate isomerase | alpha-D-Ribose 5-phosphate <=> D-ribulose 5-phosphate(2-) | cytosol | 5.3.1.6 | 100765051 | -
6-phosphogluconolactonase, endoplasmic reticulum | H2O + 6-O-phosphonato-D-glucono-1,5-lactone(2-) => H+ + 6-Phospho-D-gluconate | endoplasmic reticulum | 3.1.1.31 | 100770090 | -
phosphogluconate dehydrogenase, endoplasmic reticulum | NADP(-3) + 6-Phospho-D-gluconate => NADPH(-4) + CO2 + D-ribulose 5-phosphate(2-) | endoplasmic reticulum | 1.1.1.351, 1.1.1.44 | 100765199 | -
D-ribulokinase | ATP(4-) + D-ribulose => H+ + ADP(3-) + D-ribulose 5-phosphate(2-) | cytosol | - | 100762399 | -
xylitol dehydrogenase (D-xyulose-forming) | NAD(1-) + xylitol <=> H+ + NADH(2-) + D-xylulose | cytosol | - | - | -

Genes: 100689469, 100765199, 100774660, 100770090, 100771717, 100755179, 100760749, 100751501, 100762127, 100754270, 100762399, 100756130, 100765051, 100689344, 100772462, 100774058, 100754020